BA (cumbof/muODE): tetrahydrofolate biosynthesis
Organism: an organism or community that the file does not name
10 reactions and 3 genes.

1. 10-Formyltetrahydrofolate:L-glutamate ligase (ADP-forming), EC 6.3.2.12
   ATP + L-Glutamate + 10-Formyltetrahydrofolate -> Phosphate + H+ + ADP + 10-Formyl-THF-L-glutamate  (cytosol)
   Genes: AP009256_1_1130

2. 2-amino-4-hydroxy-6-hydroxymethyl-7,8-dihydropteridine:4-aminobenzoate 2-amino-4-hydroxydihydropteridine-6-methenyltransferase, EC 2.5.1.15
   ABEE + 6-hydroxymethyl dihydropterin -> H2O + Dihydropteroate  (cytosol)
   Genes: AP009256_1_422

3. 7,8-dihydropteroate:L-glutamate ligase (ADP-forming), EC 6.3.2.12
   ATP + L-Glutamate + Dihydropteroate -> Phosphate + H+ + ADP + Dihydrofolate  (cytosol)
   Genes: AP009256_1_1130

4. 5,6,7,8-Tetrahydrofolate:NAD+ oxidoreductase, EC 1.5.1.3
   NAD + Tetrahydrofolate <-> H+ + NADH + Dihydrofolate  (cytosol)
   Genes: AP009256_1_400

5. 5,6,7,8-Tetrahydrofolate:NADP+ oxidoreductase, EC 1.5.1.3
   NADP + Tetrahydrofolate <-> H+ + NADPH + Dihydrofolate  (cytosol)
   Genes: AP009256_1_400

6. Dihydrofolate:NAD+ oxidoreductase, EC 1.5.1.3
   NAD + Dihydrofolate <-> H+ + NADH + Folate  (cytosol)
   Genes: AP009256_1_400

7. Dihydrofolate:NADP+ oxidoreductase, EC 1.5.1.3
   H+ + NADPH + Folate -> NADP + Dihydrofolate  (cytosol)
   Genes: AP009256_1_400

8. 5,6,7,8-tetrahydrofolate:NADP+ oxidoreductase, EC 1.5.1.3
   2 H+ + 2 NADPH + Folate -> 2 NADP + Tetrahydrofolate  (cytosol)
   Genes: AP009256_1_400

9. 5,6,7,8-Tetrahydrofolate:NAD+ oxidoreductase, EC 1.5.1.3
   2 H+ + 2 NADH + Folate -> 2 NAD + Tetrahydrofolate  (cytosol)
   Genes: AP009256_1_400

10. 2-amino-4-hydroxy-6-hydroxymethyl-7,8-dihydropteridine-diphosphate:4-aminobenzoate 2-amino-4-hydroxydihydropteridine-6-methenyltransferase, EC 2.5.1.15
   ABEE + 2-Amino-4-hydroxy-6-hydroxymethyl-7-8-dihydropteridinediphosphate -> PPi + H+ + Dihydropteroate  (cytosol)
   Genes: AP009256_1_422

Genes: AP009256_1_400, AP009256_1_1130, AP009256_1_422